AGORA2 Streptococcus pneumoniae AP200: Reactions with no subsystem
Organism: Streptococcus pneumoniae AP200
4 reactions and 5 genes.

1. ATP synthase (four protons for one ATP) (ATPS4), EC 3.6.3.14
   ADP [cytosol] + 4 proton [extracellular space] + hydrogenphosphate [cytosol] -> ATP [cytosol] + Water [cytosol] + 3 proton [cytosol]
   Genes: SPAP_RS07535 and SPAP_RS07540 and unknown gene and SPAP_RS07545 and unknown gene and SPAP_RS07555 and unknown genes and SPAP_RS07550

2. Trimethylamine N-oxide reductase (menaquinol 8) (TMAOR1), EC 1.6.6.9
   proton + Menaquinol 8 + Trimethylamine N-oxide -> Water + Menaquinone 8 + trimethylamine  (cytosol)

3. bio1
   0.0079397 10-Formyltetrahydrofolate + 0.0079397 2-Demethylmenaquinone 8 + 0.0079397 5-Methyltetrahydrofolate + 0.0079397 acyl carrier protein + 0.0018061 Peptidoglycan polymer (n subunits) + 0.0079397 Adenosylcobalamin + 0.0018061 Anteisoheptadecanoyllipoteichoic acid (n=24), linked, unsubstituted + 0.0018061 Anteisoheptadecanoyllipoteichoic acid (n=24), linked, N-acetyl-D-glucosamine + 0.0018061 Anteisoheptadecanoyllipoteichoic acid (n=24), linked, D-alanine substituted + 0.0018061 Anteisoheptadecanoyllipoteichoic acid (n=24), linked, glucose substituted + 0.26756 L-alanine + 0.0079397 S-Adenosyl-L-methionine + 0.1934 L-arginine + 0.14833 L-asparagine + 0.14833 L-aspartate + 41.2914 ATP + 0.0079397 calcium(2+) + 0.0079397 Chloride + 0.0085871 cardiolipin (tetraoctadecanoyl, n-C18:0) + 0.0085871 cardiolipin (14-methyl-hexadecanoyl, anteiso-C17) + 0.0085871 cardiolipin (15-methyl-hexadecanoyl, iso-C17) + 0.0079397 Coenzyme A + 0.0079397 Co2+ + 0.026124 CTP + 0.0079397 Cu2+ + 0.056954 L-cysteine + 0.01626 dATP + 0.010616 dCTP + 0.010616 dGTP + DNA replication + 0.01626 dTTP + 0.0079397 Flavin adenine dinucleotide oxidized + 0.0079397 Fe2+ + 0.0079397 Fe3+ + 0.261 L-glutamine + 0.261 L-glutamate + 0.40933 Glycine + 0.0018061 glycerol teichoic acid (n=45), linked, unsubstituted + 0.0018061 glycerol teichoic acid (n=45), linked, D-ala substituted + 0.0018061 glycerol teichoic acid (n=45), linked, glucose substituted + 0.0079397 Reduced glutathione + 0.042403 GTP + 41.257 proton + 0.081948 L-histidine + 0.0018061 Isoheptadecanoyllipoteichoic acid (n=24), linked, unsubstituted + 0.0018061 Isoheptadecanoyllipoteichoic acid (n=24), linked, N-acetyl-D-glucosamine + 0.0018061 Isoheptadecanoyllipoteichoic acid (n=24), linked, D-alanine substituted + 0.0018061 Isoheptadecanoyllipoteichoic acid (n=24), linked, glucose substituted + 0.27043 L-isoleucine + 0.0079397 potassium + 0.34746 L-leucine + 0.3237 L-lysine + 0.1135 L-methionine + 0.0079397 magnesium + 0.0079397 Mn2+ + 0.0079397 Menaquinone 8 + 0.0079397 Nicotinamide adenine dinucleotide + 0.0079397 Nicotinamide adenine dinucleotide phosphate + 0.0085871 phosphatidylethanolamine (dioctadecanoyl, n-C18:0) + 0.0085871 Phosphatidylethanolamine (14-methyl-hexadecanoyl, anteiso-C17) + 0.0085871 Phosphatidylethanolamine (15-methyl-hexadecanoyl, iso-C17) + 0.0085871 Phosphatidylglycerol (dioctadecanoyl, n-C18:0) + 0.0085871 Phosphatidylglycerol (14-methyl-hexadecanoyl, anteiso-C17) + 0.0085871 Phosphatidylglycerol (15-methyl-hexadecanoyl, iso-C17) + 0.17619 L-phenylalanine + 0.0079397 Protoheme + 0.16103 L-proline + Protein biosynthesis + 0.0079397 Putrescine + 0.0079397 Pyridoxal 5-phosphate + 0.0079397 Ubiquinone-8 + 0.0079397 Riboflavin + RNA transcription + 0.21675 L-serine + 0.0079397 Siroheme + 0.0079397 sulfate + 0.0079397 Spermidine + 0.0018061 Stearoyllipoteichoic acid (n=24), linked, unsubstituted + 0.0018061 Stearoyllipoteichoic acid (n=24), linked, N-acetyl-D-glucosamine + 0.0018061 Stearoyllipoteichoic acid (n=24), linked, D-alanine substituted + 0.0018061 Stearoyllipoteichoic acid (n=24), linked, glucose substituted + 0.0018061 minor teichoic acid (acetylgalactosamine glucose phosphate, n=30) + 0.0079397 5,6,7,8-Tetrahydrofolate + 0.0079397 Thiamine diphosphate + 0.18684 L-threonine + 0.054496 L-tryptophan + 0.11104 L-tyrosine + 0.0018061 Undecaprenyl diphosphate + 0.028225 UTP + 0.30772 L-valine + 0.0079397 Zinc -> 0.0072242 Peptidoglycan polymer (n-1 subunits) + 41.257 ADP + 0.0079397 apoprotein + Produced biomass + 0.0079397 Cobinamide + 0.0079397 5,6-Dimethylbenzimidazole + 45.354 Water + 41.2491 hydrogenphosphate + 0.1849 Diphosphate  (cytosol)

4. Trimethylamine N-oxide reductase (demethylmenaquinol 8) (TMAOR2), EC 1.6.6.9
   2-Demethylmenaquinol 8 + proton + Trimethylamine N-oxide -> 2-Demethylmenaquinone 8 + Water + trimethylamine  (cytosol)